AGORA2 Enterococcus casseliflavus EC10: Beta-alanine metabolism
Organism: Enterococcus casseliflavus EC10
5 reactions and 11 genes.

1. Aminobutyraldehyde Dehydrogenase (ABUTD), EC 1.2.1.-, 1.2.1.19, 1.2.1.3
   4-Aminobutanal + H2O + NAD+ → 4-Aminobutanoate + 2 H+ + NADH  (cytosol)
   Genes: WP_034869085.1 or ECAG_RS10210

2. beta-Alanyl-CoA cmmonia-lyase (BACOAAL)
   beta-Alanyl-CoA ⇌ H+ + Ammonium + acryloyl-CoA(4-)  (cytosol)
   Genes: ECAG_RS15420 or WP_005230384.1

3. N-(D-1-carboxyethyl)-beta-alanine:NAD+ oxidoreductase(beta-alanine-forming) (CEBALAOR)
   beta-Alanopine + H2O + NAD+ ⇌ beta-alanine + H+ + NADH + Pyruvate  (cytosol)
   Genes: P0G38_RS06225 or WP_005228914.1 or ECAG_RS13230 or ECAG_RS11955

4. B-alanine-pyruvate aminotransferase (APATr), EC 2.6.1.18
   beta-alanine + Pyruvate ⇌ L-alanine + 3-oxopropanoate  (cytosol)
   Genes: WP_005231393.1

5. N-Acetyl-beta-alanine amidohydrolase (NABALAAH)
   H2O + N-Acetyl-beta-alanine ⇌ Acetate + beta-alanine  (cytosol)
   Genes: WP_005229980.1 or ECAG_RS14120

Genes: WP_034869085.1, ECAG_RS10210, WP_005231393.1, ECAG_RS15420, WP_005230384.1, P0G38_RS06225, WP_005228914.1, ECAG_RS13230, ECAG_RS11955, WP_005229980.1, ECAG_RS14120